Fatty acid metabolism - Microbacterium triticisoli
KEGG pathway mimz01212
Organism: Microbacterium triticisoli (Prokaryotes > Bacteria > Actinomycetota > Microbacterium)
Genes are placed on KEGG's reference pathway by orthology. The organism may not use every step.
Only part of this genome's gene assignments is listed here.
Class: Pathway map

[Reactions]
- Acetyl-[acyl-carrier protein] + Malonyl-[acyl-carrier protein] => Acetoacetyl-[acp]. Acetyl-[acyl-carrier protein] + Malonyl-[acyl-carrier protein] <=> Acetoacetyl-[acp] + CO2 + Acyl-carrier protein (R04355, EC 2.3.1.179). Catalysed by 3-oxoacyl-[acyl-carrier-protein] synthase II: OED01_07455.
- Butyryl-[acp] + Malonyl-[acyl-carrier protein] => 3-Oxohexanoyl-[acp]. Butyryl-[acp] + Malonyl-[acyl-carrier protein] <=> 3-Oxohexanoyl-[acp] + CO2 + Acyl-carrier protein (R04952, EC 2.3.1.179). Catalysed by 3-oxoacyl-[acyl-carrier-protein] synthase II: OED01_07455.
- Hexanoyl-[acp] + Malonyl-[acyl-carrier protein] => 3-Oxooctanoyl-[acp]. Hexanoyl-[acp] + Malonyl-[acyl-carrier protein] <=> 3-Oxooctanoyl-[acp] + CO2 + Acyl-carrier protein (R04957, EC 2.3.1.179). Catalysed by 3-oxoacyl-[acyl-carrier-protein] synthase II: OED01_07455.
- Octanoyl-[acp] + Malonyl-[acyl-carrier protein] => 3-Oxodecanoyl-[acp]. Octanoyl-[acp] + Malonyl-[acyl-carrier protein] <=> 3-Oxodecanoyl-[acp] + CO2 + Acyl-carrier protein (R04960, EC 2.3.1.179). Catalysed by 3-oxoacyl-[acyl-carrier-protein] synthase II: OED01_07455.
- Decanoyl-[acp] + Malonyl-[acyl-carrier protein] => 3-Oxododecanoyl-[acp]. Decanoyl-[acp] + Malonyl-[acyl-carrier protein] <=> 3-Oxododecanoyl-[acp] + CO2 + Acyl-carrier protein (R04963, EC 2.3.1.179). Catalysed by 3-oxoacyl-[acyl-carrier-protein] synthase II: OED01_07455.
- Dodecanoyl-[acyl-carrier protein] + Malonyl-[acyl-carrier protein] => 3-Oxotetradecanoyl-[acp]. Dodecanoyl-[acyl-carrier protein] + Malonyl-[acyl-carrier protein] <=> 3-Oxotetradecanoyl-[acp] + CO2 + Acyl-carrier protein (R04726, EC 2.3.1.179). Catalysed by 3-oxoacyl-[acyl-carrier-protein] synthase II: OED01_07455.
- Tetradecanoyl-[acp] + Malonyl-[acyl-carrier protein] => 3-Oxohexadecanoyl-[acp]. Tetradecanoyl-[acp] + Malonyl-[acyl-carrier protein] <=> 3-Oxohexadecanoyl-[acp] + CO2 + Acyl-carrier protein (R04968, EC 2.3.1.179). Catalysed by 3-oxoacyl-[acyl-carrier-protein] synthase II: OED01_07455.
- Hexadecanoyl-[acp] => 3-Oxostearoyl-[acp]. Hexadecanoyl-[acp] + Malonyl-[acyl-carrier protein] <=> 3-Oxostearoyl-[acp] + Acyl-carrier protein + CO2 (R07762, EC 2.3.1.179). Catalysed by 3-oxoacyl-[acyl-carrier-protein] synthase II: OED01_07455.
